One subsystem of model_aferrooxidans_new (ruirnunes/MicrobialCommunity), a genome-scale metabolic model of an organism or community that the file does not name: 8 reactions and 12 genes.

- Nitrate + 2 Ferrocytochrome <=> H2O + Nitrite + 2 Ferricytochrome in the inside. 2 Ferrocytochrome + Nitrate <=> 2 Ferricytochrome + Nitrite + H2O (EC 1.9.6.1), encoded by ACU53767. KEGG R03071.
- H2O + L-Glutamate + NAD+ <=> H+ + Ammonia + NADH + 2-Oxoglutarate in the inside. L-Glutamate + NAD+ + H2O <=> 2-Oxoglutarate + Ammonia + NADH + H+ (EC 1.4.1.2, 1.4.1.3, 1.4.1.14), encoded by ACU53241. KEGG R00243.
- H2O + L-Glutamate + NADP+ <=> H+ + Ammonia + NADPH + 2-Oxoglutarate in the inside. L-Glutamate + NADP+ + H2O <=> 2-Oxoglutarate + Ammonia + NADPH + H+ (EC 1.4.1.4, 1.4.1.3, 1.4.1.13), encoded by ACU54373 or ACU54891 or ACU54890. KEGG R00248.
- 2 L-Glutamate + NADP+ <=> H+ + NADPH + 2-Oxoglutarate + L-Glutamine in the inside. 2 L-Glutamate + NADP+ <=> L-Glutamine + 2-Oxoglutarate + NADPH + H+ (EC 1.4.1.13), encoded by ACU54890 or ACU54891 or ACU54373. KEGG R00114.
- L-Glutamate + Ammonia + ATP <=> ADP + Orthophosphate + L-Glutamine in the inside. ATP + L-Glutamate + Ammonia <=> ADP + Orthophosphate + L-Glutamine (EC 6.3.1.2), encoded by ACU53816 or ACU53211 or ACU53212 or ACU54871. KEGG R00253.
- H+ + HCO3- <=> H2O + CO2 in the inside. HCO3- + H+ <=> CO2 + H2O (EC 4.2.1.1), encoded by ACU53091. KEGG R10092.
- ATP + Carbamate <=> Carbamoyl phosphate + ADP in the inside. ATP + Carbamate <=> ADP + Carbamoyl phosphate (EC 2.7.2.2, 6.3.5.5), encoded by ACU54616 or ACU54615. KEGG R01395.
- Carbamate <=> Ammonia + CO2 in the inside. Carbamate <=> Ammonia + CO2 (EC 4.2.1.104, 3.5.1.110), no gene assigned. KEGG R07316.

Genes: ACU53767, ACU53241, ACU53091, ACU54373, ACU54891, ACU54890, ACU54616, ACU54615, ACU53816, ACU53211, ACU53212, ACU54871

Subsystem: Nitrogen metabolism